# Biotin metabolism - Rhodococcus sp. p52
KEGG pathway rhq00780
Organism: Rhodococcus sp. p52 (Prokaryotes > Bacteria > Actinomycetota > Rhodococcus)
Projected from a reference pathway through KEGG orthologs, so not all of it need apply to this organism.
Only part of this genome's gene assignments is listed here.
Class: Metabolism > Metabolism of cofactors and vitamins

[Biotin biosynthesis, pimeloyl-ACP/CoA => biotin (module M00123, complete in this genome)]
1. Pimeloyl-[acyl-carrier protein] => 8-Amino-7-oxononanoate. Pimeloyl-[acyl-carrier protein] + L-Alanine <=> 8-Amino-7-oxononanoate + Acyl-carrier protein + CO2 (R10124, EC 2.3.1.47). Catalysed by 8-amino-7-oxononanoate synthase: IM25_19600.
2. New starting compound: Pimeloyl-CoA => 8-Amino-7-oxononanoate. Pimeloyl-CoA + L-Alanine <=> 8-Amino-7-oxononanoate + CoA + CO2 (R03210, EC 2.3.1.47). Catalysed by 8-amino-7-oxononanoate synthase: IM25_19600.
3. 8-Amino-7-oxononanoate => 7,8-Diaminononanoate. S-Adenosyl-L-methionine + 8-Amino-7-oxononanoate <=> S-Adenosyl-4-methylthio-2-oxobutanoate + 7,8-Diaminononanoate (R03231, EC 2.6.1.62). Catalysed by adenosylmethionine---8-amino-7-oxononanoate aminotransferase: IM25_19610.
4. 7,8-Diaminononanoate => Dethiobiotin. ATP + 7,8-Diaminononanoate + CO2 <=> ADP + Orthophosphate + Dethiobiotin (R03182, EC 6.3.3.3). Catalysed by dethiobiotin synthetase: IM25_19595.
5. Dethiobiotin => Biotin. Dethiobiotin + Sulfur donor + 2 S-Adenosyl-L-methionine + 2 e- + 2 H+ <=> Biotin + 2 L-Methionine + 2 5'-Deoxyadenosine (R01078, EC 2.8.1.6). Catalysed by biotin synthase: IM25_19530.

[Further reactions]
* 3-Ketoglutaryl-[acp] methyl ester => 3-Hydroxyglutaryl-[acp] methyl ester. 3-Ketoglutaryl-[acp] methyl ester + NADPH + H+ <=> 3-Hydroxyglutaryl-[acp] methyl ester + NADP+ (R10116, EC 1.1.1.100). Catalysed by 3-oxoacyl-[acyl-carrier protein] reductase: IM25_03190, IM25_04520, IM25_04675, IM25_05485, IM25_08990, IM25_12785, IM25_12955, IM25_17640.
* 3-Ketopimeloyl-[acp] methyl ester => 3-Hydroxypimeloyl-[acp] methyl ester. 3-Ketopimeloyl-[acp] methyl ester + NADPH + H+ <=> 3-Hydroxypimeloyl-[acp] methyl ester + NADP+ (R10120, EC 1.1.1.100). Catalysed by 3-oxoacyl-[acyl-carrier protein] reductase: IM25_03190, IM25_04520, IM25_04675, IM25_05485, IM25_08990, IM25_12785, IM25_12955, IM25_17640.
* 8-Amino-7-(carboxyamino)nonanoate => Dethiobiotin. 8-Amino-7-(carboxyamino)nonanoate + ATP <=> Dethiobiotin + ADP + Orthophosphate (R12934, EC 6.3.3.3). Catalysed by dethiobiotin synthetase: IM25_19595.
* Biotin => Biotinyl-5'-AMP. ATP + Biotin <=> Diphosphate + Biotinyl-5'-AMP (R01074, EC 6.3.4.15). Catalysed by BirA family transcriptional regulator, biotin operon repressor / biotin---[acetyl-CoA-carboxylase] ligase: IM25_22070.
* Biotinyl-5'-AMP => Holo-[carboxylase]. Biotinyl-5'-AMP + Apo-[carboxylase] <=> AMP + Holo-[carboxylase] (R05145, EC 6.3.4.15). Catalysed by BirA family transcriptional regulator, biotin operon repressor / biotin---[acetyl-CoA-carboxylase] ligase: IM25_22070.

[Modules complete in this genome]
* Biotin biosynthesis, pimeloyl-ACP/CoA => biotin (M00123)
